Isoquinoline alkaloid biosynthesis in Corynebacterium diphtheriae (strain INCA 402)
Subsystem of Path2Models BMID000000141834, a genome-scale metabolic model of Corynebacterium diphtheriae (strain INCA 402). It holds 2 reactions and 3 genes.
The model assigns no subsystems; reactions are grouped by the KEGG pathway of their KEGG reaction, so a group may be only a fragment of its pathway. Arrows are two-way because the pipeline did not curate directions.

- 2-oxoglutarate + L-tyrosine zwitterion ⇌ 3-(4-hydroxyphenyl)pyruvate + L-glutamate in the intracellular. L-tyrosine:2-oxoglutarate aminotransferase (EC 2.6.1.1, 2.6.1.5, 2.6.1.57, 2.6.1.9), encoded by CDB402_0145 or CDB402_1470 or CDB402_1572.
- H(+) + H2O + dioxygen + L-tyrosine zwitterion ⇌ H(+) + NH4(+) + 3-(4-hydroxyphenyl)pyruvate + hydrogen peroxide in the intracellular. L-Tyrosine:oxygen oxidoreductase (deaminating) (EC 1.4.3.2), encoded by CDB402_0145 or CDB402_1470 or CDB402_1572.